One subsystem of Model Exported from COBRA Toolbox (ssbio/Treponema_pallidum_Nichols), a genome-scale metabolic model of an organism or community that the file does not name: 37 reactions and 4 genes.
The model file names no subsystems; reactions are grouped by the subsystem or pathway that their identifiers have in BiGG, VMH, KEGG or MetaCyc, so a group may be only a fragment of its pathway.

- H+ [cytosol] + Acetate [cytosol] → H+ [extracellular space] + Acetate [extracellular space]. acetate reversible transport via proton symport (EC 2.A.1.13.-), no gene assigned.
- H+ [extracellular space] + K+ [extracellular space] → H+ [cytosol] + K+ [cytosol]. potassium irreversible transport via proton symporter (EC 2.A.37.-.-), encoded by TPANIC_RS02510.
- ATP [cytosol] + H2O [cytosol] + meso-2,6-Diaminopimelate [extracellular space] → H+ [cytosol] + ADP [cytosol] + Phosphate [cytosol] + meso-2,6-Diaminopimelate [cytosol]. M-diaminopimelic acid ABC transport (periplasm) (EC 7.4.2.-), no gene assigned.
- H+ [extracellular space] + 5-Aminolevulinate [extracellular space] → H+ [cytosol] + 5-Aminolevulinate [cytosol]. GABA-specific permease, no gene assigned.
- H+ [extracellular space] + Cytidine [extracellular space] → H+ [cytosol] + Cytidine [cytosol]. Transport of cytidine, extracellular, no gene assigned.
- H+ [extracellular space] + Uridine [extracellular space] → H+ [cytosol] + Uridine [cytosol]. Uridine permease, no gene assigned.
- H+ [cytosol] + K+ [cytosol] → H+ [extracellular space] + K+ [extracellular space]. potassium irreversible transport via proton symporter (EC 2.A.37.-.-), encoded by TPANIC_RS02510.
- H+ [extracellular space] + L-Lactate [extracellular space] → H+ [cytosol] + L-Lactate [cytosol]. L-lactate reversible transport via proton symport, no gene assigned.
- H+ [cytosol] + L-Lactate [cytosol] → H+ [extracellular space] + L-Lactate [extracellular space]. L-lactate reversible transport via proton symport, no gene assigned.
- H+ [extracellular space] + Succinate [extracellular space] → H+ [cytosol] + Succinate [cytosol]. Transport of succinate, extracellular (EC 2.A.56.-.-), encoded by TPANIC_RS04715.
- H+ [cytosol] + Succinate [cytosol] → H+ [extracellular space] + Succinate [extracellular space]. Transport of succinate, extracellular (EC 2.A.56.-.-), encoded by TPANIC_RS04715.
- H+ [extracellular space] + Glycine [extracellular space] → H+ [cytosol] + Glycine [cytosol]. glycine transport in/out via proton symport (EC 2.A.3.1.-), encoded by TPANIC_RS02025.
- H+ [cytosol] + Glycine [cytosol] → H+ [extracellular space] + Glycine [extracellular space]. glycine transport in/out via proton symport (EC 2.A.3.1.-), encoded by TPANIC_RS02025.
- H+ [extracellular space] + Choline [extracellular space] → H+ [cytosol] + Choline [cytosol]. choline transport via proton symport (periplasm), encoded by TPANIC_RS00520.
- H+ [cytosol] + Choline [cytosol] → H+ [extracellular space] + Choline [extracellular space]. choline transport via proton symport (periplasm), encoded by TPANIC_RS00520.
- Methanol [extracellular space] → Methanol [cytosol]. Methanol diffusion, no gene assigned.
- Methanol [cytosol] → Methanol [extracellular space]. Methanol diffusion, no gene assigned.
- H+ [extracellular space] + Spermidine [cytosol] → H+ [cytosol] + Spermidine [extracellular space]. spermidine transport in via proton antiport, no gene assigned.
- H+ [cytosol] + Spermidine [extracellular space] → H+ [extracellular space] + Spermidine [cytosol]. spermidine transport in via proton antiport, no gene assigned.
- H+ [extracellular space] + L-Glutamate [extracellular space] → H+ [cytosol] + L-Glutamate [cytosol]. GLUt2, no gene assigned.
- H+ [cytosol] + L-Glutamate [cytosol] → H+ [extracellular space] + L-Glutamate [extracellular space]. GLUt2, no gene assigned.
- Niacin [extracellular space] → Niacin [cytosol]. Nicotinate transport (Plasma membrane), no gene assigned.
- Niacin [cytosol] → Niacin [extracellular space]. Nicotinate transport (Plasma membrane), no gene assigned.
- H+ [extracellular space] + L-Cysteine [extracellular space] → H+ [cytosol] + L-Cysteine [cytosol]. L-cysteine reversible transport via proton symport, no gene assigned.
- H+ [cytosol] + L-Cysteine [cytosol] → H+ [extracellular space] + L-Cysteine [extracellular space]. L-cysteine reversible transport via proton symport, no gene assigned.
- H+ [extracellular space] + BIOT [extracellular space] → H+ [cytosol] + BIOT [cytosol]. Biotin uptake, no gene assigned.
- H+ [cytosol] + BIOT [cytosol] → H+ [extracellular space] + BIOT [extracellular space]. Biotin uptake, no gene assigned.
- H+ [extracellular space] + L-Alanine [extracellular space] → H+ [cytosol] + L-Alanine [cytosol]. L-alanine transport in via proton symport, no gene assigned.
- H+ [cytosol] + L-Alanine [cytosol] → H+ [extracellular space] + L-Alanine [extracellular space]. L-alanine transport in via proton symport, no gene assigned.
- H+ [extracellular space] + L-Arginine [extracellular space] → H+ [cytosol] + L-Arginine [cytosol]. ARGt2, no gene assigned.
- H+ [cytosol] + L-Arginine [cytosol] → H+ [extracellular space] + L-Arginine [extracellular space]. ARGt2, no gene assigned.
- H+ [extracellular space] + Thiamin [extracellular space] → H+ [cytosol] + Thiamin [cytosol]. Thiamine transporter, no gene assigned.
- H+ [cytosol] + Thiamin [cytosol] → H+ [extracellular space] + Thiamin [extracellular space]. Thiamine transporter, no gene assigned.
- H+ [extracellular space] + S-Adenosyl-L-methionine [extracellular space] → H+ [cytosol] + S-Adenosyl-L-methionine [cytosol]. S-adenosylmethionine permease SAM3, no gene assigned.
- H+ [cytosol] + S-Adenosyl-L-methionine [cytosol] → H+ [extracellular space] + S-Adenosyl-L-methionine [extracellular space]. S-adenosylmethionine permease SAM3, no gene assigned.
- H+ [extracellular space] + PAN [extracellular space] → H+ [cytosol] + PAN [cytosol]. Pantothenate reversible transport via proton symport, no gene assigned.
- H+ [cytosol] + PAN [cytosol] → H+ [extracellular space] + PAN [extracellular space]. Pantothenate reversible transport via proton symport, no gene assigned.

Genes: TPANIC_RS04715, TPANIC_RS02025, TPANIC_RS02510, TPANIC_RS00520

Subsystem: Transport, extracellular